Atrazine degradation in Limosilactobacillus reuteri
Subsystem of Lactobacillus reuteri strain An71 (Tjmoutinho/Lactobacillus), a genome-scale metabolic model of Limosilactobacillus reuteri. It holds 4 reactions and 3 genes.
The model file names no subsystems; reactions are grouped by the subsystem or pathway that their identifiers have in BiGG, VMH, KEGG or MetaCyc, so a group may be only a fragment of its pathway.

- H2O + H+ + Cyromazine <=> NH3 + N-Cyclopropylammeline in the cytosol. rxn04779 (EC 3.5.4.-), encoded by 1598_._312_._peg_._1753.
- H2O + H+ + N-Cyclopropylammeline <=> NH3 + N-Cyclopropylammelide in the cytosol. rxn04780 (EC 3.5.4.-), encoded by 1598_._312_._peg_._1753.
- H2O + H+ + N-Cyclopropylammelide <=> Cyanuric acid + Cyclopropylamine in the cytosol. rxn04781 (EC 3.5.4.-), encoded by 1598_._312_._peg_._1753.
- H2O + Biuret <=> NH3 + Allophanate in the cytosol. biuret amidohydrolase (EC 3.5.1.84), encoded by 1598_._312_._peg_._1739 or 1598_._312_._peg_._473.